A KEGG organism pathway
Organism: Klebsiella michiganensis HKOPL1 (Prokaryotes > Bacteria > Enterobacteria > Klebsiella)
Derived from the reference map by orthology, which does not show that the pathway is active here.

Reaction sequence 1 (genes listed for only part of it):
1. L-Lysine => Cadaverine. L-Lysine <=> Cadaverine + CO2 (R00462, EC 4.1.1.18). Catalysed by lysine decarboxylase: J415_24280, J415_26175.
2. Cadaverine => 5-Aminopentanal. Cadaverine + 2-Oxoglutarate <=> 5-Aminopentanal + L-Glutamate (R12214, EC 2.6.1.82). Catalysed by putrescine aminotransferase: J415_06545.
3. 5-Aminopentanal => 5-Aminopentanoate. 5-Aminopentanal + NAD+ + H2O <=> 5-Aminopentanoate + NADH + H+ (R12215, EC 1.2.1.19). Catalysed by aminobutyraldehyde dehydrogenase: J415_17875.
4. 5-Aminopentanoate <=> 5-Oxopentanoate. Reaction R02274. No gene is listed for this step.
5. 5-Oxopentanoate <=> Glutarate. 5-Oxopentanoate + NAD+ + H2O <=> Glutarate + NADH + H+ (R02401, EC 1.2.1.20). Catalysed by succinate-semialdehyde dehydrogenase / glutarate-semialdehyde dehydrogenase: gabD (J415_25870), J415_27755.
6. Glutarate + 2-Oxoglutarate => (S)-2-Hydroxyglutarate + Succinate. Reaction R12216. No gene is listed for this step.
7. (S)-2-Hydroxyglutarate => 2-Oxoglutarate. Reaction R12217. No gene is listed for this step.

Further reactions:
- Crotonoyl-CoA => (S)-3-Hydroxybutanoyl-CoA. (S)-3-Hydroxybutanoyl-CoA <=> Crotonoyl-CoA + H2O (R03026, EC 4.2.1.17). Catalysed by enoyl-CoA hydratase: J415_18185; 3-hydroxyacyl-CoA dehydrogenase / enoyl-CoA hydratase / 3-hydroxybutyryl-CoA epimerase: fadJ (J415_10970); 3-hydroxyacyl-CoA dehydrogenase / enoyl-CoA hydratase / 3-hydroxybutyryl-CoA epimerase / enoyl-CoA isomerase: fadB (J415_01910).
- (S)-3-Hydroxybutanoyl-CoA <=> Acetoacetyl-CoA. (S)-3-Hydroxybutanoyl-CoA + NAD+ <=> Acetoacetyl-CoA + NADH + H+ (R01975, EC 1.1.1.35). Catalysed by 3-hydroxyacyl-CoA dehydrogenase / enoyl-CoA hydratase / 3-hydroxybutyryl-CoA epimerase: fadJ; 3-hydroxyacyl-CoA dehydrogenase / enoyl-CoA hydratase / 3-hydroxybutyryl-CoA epimerase / enoyl-CoA isomerase: fadB.
- Acetoacetyl-CoA => Acetyl-CoA. 2 Acetyl-CoA <=> CoA + Acetoacetyl-CoA (R00238, EC 2.3.1.9). Catalysed by acetyl-CoA C-acetyltransferase: J415_07590, J415_07685, J415_07900.
- L-Lysine <=> D-Lysine (R00460, EC 5.1.1.10). Catalysed by amino-acid racemase: J415_07975.
- 2-Oxoadipate => (R)-2-Hydroxyglutarate. 2-Oxoadipate + Oxygen <=> (R)-2-Hydroxyglutarate + CO2 (R13011, EC 1.13.11.93). Catalysed by 2-oxoadipate dioxygenase/decarboxylase: J415_18000.
- (R)-2-Hydroxyglutarate <=> 2-Oxoglutarate (R13036, EC 1.1.-.-). Catalysed by (R)-2-hydroxyglutarate dehydrogenase: J415_14805.
- [Dihydrolipoyllysine-residue succinyltransferase] S-glutaryldihydrolipoyllysine => Glutaryl-CoA. Glutaryl-CoA + Enzyme N6-(dihydrolipoyl)lysine <=> CoA + [Dihydrolipoyllysine-residue succinyltransferase] S-glutaryldihydrolipoyllysine (R02571, EC 2.3.1.61). Catalysed by 2-oxoglutarate dehydrogenase E2 component (dihydrolipoamide succinyltransferase): J415_22935.
- Enzyme N6-(dihydrolipoyl)lysine => Enzyme N6-(lipoyl)lysine. Enzyme N6-(dihydrolipoyl)lysine + NAD+ <=> Enzyme N6-(lipoyl)lysine + NADH + H+ (R07618, EC 1.8.1.4). Catalysed by dihydrolipoyl dehydrogenase: J415_17150, J415_26655.

This pathway is Lysine degradation - Klebsiella michiganensis HKOPL1.
KEGG pathway koy00310
Class: Metabolism > Amino acid metabolism
